Cholesterol metabolism in Homo sapiens
Subsystem of iHBEC (MSBIDynamics/HMPV-Host-VBOF), a genome-scale metabolic model of Homo sapiens. It holds 27 reactions and 17 genes.
The model file names no subsystems; reactions are grouped by the subsystem or pathway that their identifiers have in BiGG, VMH, KEGG or MetaCyc, so a group may be only a fragment of its pathway.

- 2 Acetyl-CoA -> Acetoacetyl-CoA + CoA in the cytosol. Acetyl-CoA C-acetyltransferase (EC 2.3.1.9), encoded by ACAT2.
- Acetoacetyl-CoA + Acetyl-CoA + H2O -> CoA + H+ + Hydroxymethylglutaryl CoA in the cytosol. Hydroxymethylglutaryl CoA synthase (EC 2.3.3.10), encoded by HMGCS1 or HMGCS1.
- Dimethylallyl diphosphate + Isopentenyl diphosphate -> Geranyl diphosphate + Diphosphate in the peroxisome/glyoxysome. Dimethylallyltranstransferase (EC 2.5.1.1), encoded by FDPS.
- Geranyl diphosphate + Isopentenyl diphosphate -> Farnesyl diphosphate + Diphosphate in the peroxisome/glyoxysome. Geranyltranstransferase (EC 2.5.1.10), encoded by FDPS.
- 4 4 dimethylzymosterol + 3 H+ + 3 NADPH + 3 O2 -> 4 Methylzymosterol intermediate 1 + 4 H2O + 3 NADP+ in the endoplasmic reticulum. C-4 sterol methyl oxidase (4,4-dimethylzymosterol), encoded by MSMO1.
- 4 Methylzymosterol intermediate 1 + NADP+ -> 4 Methylzymosterol intermediate 2 + CO2 + H+ + NADPH in the endoplasmic reticulum. C-3 sterol dehydrogenase (4-methylzymosterol), encoded by NSDHL.
- 4 Methylzymosterol intermediate 2 + NADP+ + O2 -> CO2 + H+ + NADPH + Zymosterol intermediate 2 in the endoplasmic reticulum. C-4 methyl sterol oxidase, encoded by NSDHL.
- H+ + NADPH + Zymosterol intermediate 2 -> NADP+ + Zymosterol in the endoplasmic reticulum. C-3 sterol keto reductase (zymosterol), encoded by HSD17B4.
- FADH2 + Zymosterol -> FAD + 5alpha-cholest-8-en-3beta-ol in the endoplasmic reticulum. 24-dehydrocholesterol reductase [Precursor], encoded by DHCR24.
- 5alpha-cholest-8-en-3beta-ol -> 5alpha-Cholest-7-en-3beta-ol in the endoplasmic reticulum. 3-beta-hydroxysteroid-delta(8),delta(7)-isomerase (EC 5.3.3.5), encoded by EBP.
- H+ + 5alpha-Cholest-7-en-3beta-ol + NADPH + O2 -> Cholesta-5,7-dien-3beta-ol + 2 H2O + NADP+ in the endoplasmic reticulum. Lathosterol oxidase (EC 1.14.21.6), encoded by SC5D.
- Cholesta-5,7-dien-3beta-ol + H+ + NADPH -> Chsterol c + NADP+ in the endoplasmic reticulum. 7-dehydrocholesterol reductase (EC 1.3.1.21), encoded by DHCR7.
- Zymosterol -> 5alpha-Cholesta-7,24-dien-3beta-ol in the endoplasmic reticulum. 3-beta-hydroxysteroid-delta(8),delta(7)-isomerase (EC 5.3.3.5), encoded by EBP.
- 5alpha-Cholesta-7,24-dien-3beta-ol + FADH2 -> FAD + 5alpha-Cholest-7-en-3beta-ol in the endoplasmic reticulum. 24-dehydrocholesterol reductase [Precursor], encoded by DHCR24.
- 5alpha-Cholesta-7,24-dien-3beta-ol + H+ + NADPH + O2 -> 7-Dehydrodesmosterol + 2 H2O + NADP+ in the endoplasmic reticulum. Lathosterol oxidase, encoded by SC5D.
- 7-Dehydrodesmosterol + H+ + NADPH -> Desmosterol; 3beta-cholesta-5,24-dien-3-ol + NADP+ in the endoplasmic reticulum. 7-dehydrocholesterol reductase (EC 1.3.1.21), encoded by DHCR7.
- Desmosterol; 3beta-cholesta-5,24-dien-3-ol + FADH2 -> Chsterol c + FAD in the endoplasmic reticulum. 24-dehydrocholesterol reductase [Precursor], encoded by DHCR24.
- 4 Methylzymosterol intermediate 2 + NAD+ + O2 -> CO2 + H+ + NADH + Zymosterol intermediate 2 in the endoplasmic reticulum. C-4 methyl sterol oxidase, encoded by MSMO1 or NSDHL.
- 4 Methylzymosterol intermediate 1 + NAD+ -> 4 Methylzymosterol intermediate 2 + CO2 + H+ + NADH in the endoplasmic reticulum. C-3 sterol dehydrogenase (4-methylzymosterol) (EC 5.3.3.1), encoded by NSDHL.
- Hydroxymethylglutaryl CoA -> Acetoacetate + Acetyl-CoA in the peroxisome/glyoxysome. Hydroxymethylglutaryl-CoA lyase (EC 4.1.3.4), encoded by HMGCL.
- 2 H+ + Lanosterol + 3 NADPH + 3 O2 -> 4 4 dimethylcholesta 8 14 24 trienol + Formate + 4 H2O + 3 NADP+ in the endoplasmic reticulum. Cytochrome P450 lanosterol 14-alpha-demethylase, encoded by CYP51A1.
- R group 2 Coenzyme A homo sapiens + Chsterol c -> CoA + Cholesterol ester in the cytosol. Sterol O-acyltransferase (acyl-Coenzyme A: cholesterol acyltransferase) 1, encoded by SOAT1.
- R group 1 Coenzyme A homo sapiens + Chsterol c -> CoA + Cholesterol ester in the cytosol. Sterol O-acyltransferase (acyl-Coenzyme A: cholesterol acyltransferase) 1, encoded by SOAT1.
- 2 Farnesyl diphosphate + H+ + NADPH -> NADP+ + 2 Diphosphate + Squalene in the endoplasmic reticulum. Squalene synthase (EC 2.5.1.21), encoded by FDFT1.
- H+ + NADPH + O2 + Squalene -> S Squalene 2 3 epoxide + H2O + NADP+ in the endoplasmic reticulum. Squalene epoxidase  endoplasmic reticular  NADP (EC 1.14.13.132, 1.14.99.7, 1.14.14.17), encoded by SQLE.
- Acetoacetyl-CoA + Acetyl-CoA + H2O -> CoA + H+ + Hydroxymethylglutaryl CoA in the mitochondria. Hydroxymethylglutaryl CoA synthase  mitochondrial (EC 2.3.3.10), encoded by HMGCS2.
- Hydroxymethylglutaryl CoA -> Acetoacetate + Acetyl-CoA in the mitochondria. Hydroxymethylglutaryl-CoA lyase (EC 4.1.3.4), encoded by HMGCL or HMGCLL1.